AGORA2 Clostridium massilioamazoniensis ND2: Fatty acid synthesis
Organism: Clostridium massilioamazoniensis ND2
86 reactions and 6 genes.

1. 3-oxoacyl-[acyl-carrier-protein] synthase (n-C10:0) (3OAS100), EC 2.3.1.41
   H+ + Malonyl-[acyl-carrier protein] + Octanoyl-ACP (n-C8:0ACP) -> 3-Oxodecanoyl-[acyl-carrier protein] + acyl carrier protein + CO2  (cytosol)
   Genes: Clostridium_massilioamazoniensis_ND2.RAST.CDS.2088 and Clostridium_massilioamazoniensis_ND2.RAST.CDS.2092
   MetaNetX MNXR81380

2. 3-oxoacyl-[acyl-carrier-protein] reductase (n-C10:0) (3OAR100), EC 1.1.1.100
   3-Oxodecanoyl-[acyl-carrier protein] + H+ + NADPH <-> (R)-3-Hydroxydecanoyl-[acyl-carrier protein] + NADP+  (cytosol)
   Genes: Clostridium_massilioamazoniensis_ND2.RAST.CDS.2519 or Clostridium_massilioamazoniensis_ND2.RAST.CDS.2089
   MetaNetX MNXR68183

3. 10-methyl-undecanoyl-ACPmalonyl-[acyl-carrier-protein] C-acyltransferase (decarboxylating) (3OAS10M11), EC 2.3.1.41
   10-methyl-undecanoyl-ACP + H+ + Malonyl-[acyl-carrier protein] -> 12-methyl-3-oxo-tridecanoyl-ACP + acyl carrier protein + CO2  (cytosol)
   Genes: Clostridium_massilioamazoniensis_ND2.RAST.CDS.2092 and Clostridium_massilioamazoniensis_ND2.RAST.CDS.2088
   MetaNetX MNXR47572

4. 12-methyl-3-oxo-tridecanoyl-ACPNADP+ oxidoreductase (3OAR12M13), EC 1.1.1.100
   12-methyl-3-oxo-tridecanoyl-ACP + H+ + NADPH <-> 12-methyl-3-hydroxy-tridecanoyl-ACP + NADP+  (cytosol)
   Genes: Clostridium_massilioamazoniensis_ND2.RAST.CDS.2089 or Clostridium_massilioamazoniensis_ND2.RAST.CDS.2519
   MetaNetX MNXR27700

5. 3-oxoacyl-[acyl-carrier-protein] synthase (n-C12:0) (3OAS120), EC 2.3.1.41
   Decanoyl-ACP (n-C10:0ACP) + H+ + Malonyl-[acyl-carrier protein] -> 3-Oxododecanoyl-[acyl-carrier protein] + acyl carrier protein + CO2  (cytosol)
   Genes: Clostridium_massilioamazoniensis_ND2.RAST.CDS.2088 and Clostridium_massilioamazoniensis_ND2.RAST.CDS.2092
   MetaNetX MNXR81381

6. 3-oxoacyl-[acyl-carrier-protein] reductase (n-C12:0) (3OAR120), EC 1.1.1.100
   3-Oxododecanoyl-[acyl-carrier protein] + H+ + NADPH <-> (R)-3-Hydroxydodecanoyl-[acyl-carrier protein] + NADP+  (cytosol)
   Genes: Clostridium_massilioamazoniensis_ND2.RAST.CDS.2519 or Clostridium_massilioamazoniensis_ND2.RAST.CDS.2089
   MetaNetX MNXR68184

7. 12-methyl-tridecanoyl-ACPmalonyl-[acyl-carrier-protein] C-acyltransferase (decarboxylating) (3OAS12M13), EC 2.3.1.41
   12-methyl-tridecanoyl-ACP + H+ + Malonyl-[acyl-carrier protein] -> 14-methyl-3-oxo-pentadecanoyl-ACP + acyl carrier protein + CO2  (cytosol)
   Genes: Clostridium_massilioamazoniensis_ND2.RAST.CDS.2092 and Clostridium_massilioamazoniensis_ND2.RAST.CDS.2088
   MetaNetX MNXR47573

8. 14-methyl-3-oxo-pentadecanoyl-ACPNADP+ oxidoreductase (3OAR14M15), EC 1.1.1.100
   14-methyl-3-oxo-pentadecanoyl-ACP + H+ + NADPH <-> 14-methyl-3-hydroxy-pentadecanoyl-ACP + NADP+  (cytosol)
   Genes: Clostridium_massilioamazoniensis_ND2.RAST.CDS.2519 or Clostridium_massilioamazoniensis_ND2.RAST.CDS.2089
   MetaNetX MNXR27704

9. 3-oxoacyl-[acyl-carrier-protein] synthase (n-C14:0) (3OAS140), EC 2.3.1.41
   Dodecanoyl-ACP (n-C12:0ACP) + H+ + Malonyl-[acyl-carrier protein] -> 3-Oxotetradecanoyl-[acyl-carrier protein] + acyl carrier protein + CO2  (cytosol)
   Genes: Clostridium_massilioamazoniensis_ND2.RAST.CDS.2088 and Clostridium_massilioamazoniensis_ND2.RAST.CDS.2092
   MetaNetX MNXR81382

10. 3-oxoacyl-[acyl-carrier-protein] reductase (n-C14:0) (3OAR140), EC 1.1.1.100
   3-Oxotetradecanoyl-[acyl-carrier protein] + H+ + NADPH <-> (R)-3-Hydroxytetradecanoyl-[acyl-carrier protein] + NADP+  (cytosol)
   Genes: Clostridium_massilioamazoniensis_ND2.RAST.CDS.2089 or Clostridium_massilioamazoniensis_ND2.RAST.CDS.2519
   MetaNetX MNXR68185

11. 3-oxoacyl-[acyl-carrier-protein] synthase (n-C16:0) (3OAS160), EC 2.3.1.41
   H+ + Malonyl-[acyl-carrier protein] + Myristoyl-ACP (n-C14:0ACP) -> 3-Oxohexadecanoyl-[acyl-carrier protein] + acyl carrier protein + CO2  (cytosol)
   Genes: Clostridium_massilioamazoniensis_ND2.RAST.CDS.2092 and Clostridium_massilioamazoniensis_ND2.RAST.CDS.2088
   MetaNetX MNXR81383

12. 3-oxoacyl-[acyl-carrier-protein] reductase (n-C16:0) (3OAR160), EC 1.1.1.100
   3-Oxohexadecanoyl-[acyl-carrier protein] + H+ + NADPH <-> R-3-hydroxypalmitoyl-[acyl-carrier protein] + NADP+  (cytosol)
   Genes: Clostridium_massilioamazoniensis_ND2.RAST.CDS.2519 or Clostridium_massilioamazoniensis_ND2.RAST.CDS.2089
   MetaNetX MNXR68186

13. 3-oxoacyl-[acyl-carrier-protein] synthase (n-C18:0) (3OAS180), EC 2.3.1.41
   H+ + Malonyl-[acyl-carrier protein] + Palmitoyl-ACP (n-C16:0ACP) -> 3-Oxooctadecanoyl-[acyl-carrier protein] + acyl carrier protein + CO2  (cytosol)
   Genes: Clostridium_massilioamazoniensis_ND2.RAST.CDS.2092 and Clostridium_massilioamazoniensis_ND2.RAST.CDS.2088
   MetaNetX MNXR79893

14. 3-oxoacyl-[acyl-carrier-protein] reductase (n-C18:0) (3OAR180), EC 1.1.1.100
   3-Oxooctadecanoyl-[acyl-carrier protein] + H+ + NADPH <-> (R)-3-Hydroxyoctadecanoyl-[acyl-carrier protein] + NADP+  (cytosol)
   Genes: Clostridium_massilioamazoniensis_ND2.RAST.CDS.2519 or Clostridium_massilioamazoniensis_ND2.RAST.CDS.2089
   MetaNetX MNXR27735

15. 2-methylpropionyl-ACPmalonyl-[acyl-carrier-protein] C-acyltransferase (decarboxylating) (3OAS2M3), EC 2.3.1.41
   2-methylpropionyl-ACP,isobutyryl-ACP + H+ + Malonyl-[acyl-carrier protein] -> 4-methyl-3-oxo-pentanoyl-ACP + acyl carrier protein + CO2  (cytosol)
   Genes: Clostridium_massilioamazoniensis_ND2.RAST.CDS.2092 and Clostridium_massilioamazoniensis_ND2.RAST.CDS.2088
   MetaNetX MNXR47568

16. 4-methyl-3-oxo-pentanoyl-ACPNADP+ oxidoreductase (3OAR4M5), EC 1.1.1.100
   4-methyl-3-oxo-pentanoyl-ACP + H+ + NADPH <-> 4-methyl-3-hydroxy-pentanoyl-ACP + NADP+  (cytosol)
   Genes: Clostridium_massilioamazoniensis_ND2.RAST.CDS.2089 or Clostridium_massilioamazoniensis_ND2.RAST.CDS.2519
   MetaNetX MNXR27684

17. 3-methylbutanoyl-ACPmalonyl-[acyl-carrier-protein] C-acyltransferase (decarboxylating) (3OAS3M4), EC 2.3.1.41
   3-methylbutanoyl-ACP,isovaleryl-ACP + H+ + Malonyl-[acyl-carrier protein] -> 5-methyl-3-oxo-hexanoyl-ACP + acyl carrier protein + CO2  (cytosol)
   Genes: Clostridium_massilioamazoniensis_ND2.RAST.CDS.2092 and Clostridium_massilioamazoniensis_ND2.RAST.CDS.2088
   MetaNetX MNXR47561

18. 5-methyl-3-oxo-hexanoyl-ACPNADP+ oxidoreductase (3OAR5M6), EC 1.1.1.100
   5-methyl-3-oxo-hexanoyl-ACP + H+ + NADPH <-> 5-methyl-3-hydroxy-hexanoyl-ACP + NADP+  (cytosol)
   Genes: Clostridium_massilioamazoniensis_ND2.RAST.CDS.2089 or Clostridium_massilioamazoniensis_ND2.RAST.CDS.2519
   MetaNetX MNXR27659

19. 5-methyl-3-hydroxy-hexanoyl-ACP hydro-lyase (3HAD5M6), EC 4.2.1.59
   5-methyl-3-hydroxy-hexanoyl-ACP -> 5-methyl-trans-hex-2-enoyl-ACP + H2O  (cytosol)
   MetaNetX MNXR27660

20. 5-methyl-trans-hex-2-enoyl-ACPNAD+ oxidoreductase (A-specific) (EAR5M6x), EC 1.3.1.9
   5-methyl-trans-hex-2-enoyl-ACP + H+ + NADH -> 5-methyl-hexanoyl-ACP + NAD+  (cytosol)
   MetaNetX MNXR27713

21. 5-methyl-hexanoyl-ACPmalonyl-[acyl-carrier-protein] C-acyltransferase (decarboxylating) (3OAS5M6), EC 2.3.1.41
   5-methyl-hexanoyl-ACP + H+ + Malonyl-[acyl-carrier protein] -> 7-methyl-3-oxo-octanoyl-ACP + acyl carrier protein + CO2  (cytosol)
   Genes: Clostridium_massilioamazoniensis_ND2.RAST.CDS.2088 and Clostridium_massilioamazoniensis_ND2.RAST.CDS.2092
   MetaNetX MNXR47562

22. 7-methyl-3-oxo-octanoyl-ACPNADP+ oxidoreductase (3OAR7M8), EC 1.1.1.100
   7-methyl-3-oxo-octanoyl-ACP + H+ + NADPH <-> 7-methyl-3-hydroxy-octanoyl-ACP + NADP+  (cytosol)
   Genes: Clostridium_massilioamazoniensis_ND2.RAST.CDS.2089 or Clostridium_massilioamazoniensis_ND2.RAST.CDS.2519
   MetaNetX MNXR27663

23. 7-methyl-3-hydroxy-octanoyl-ACP hydro-lyase (3HAD7M8), EC 4.2.1.59
   7-methyl-3-hydroxy-octanoyl-ACP -> 7-methyl-trans-oct-2-enoyl-ACP + H2O  (cytosol)
   MetaNetX MNXR27664

24. 7-methyl-trans-oct-2-enoyl-ACPNAD+ oxidoreductase (A-specific) (EAR7M8x), EC 1.3.1.9
   7-methyl-trans-oct-2-enoyl-ACP + H+ + NADH -> 7-methyl-octanoyl-ACP + NAD+  (cytosol)
   MetaNetX MNXR27714

25. 7-methyl-octanoyl-ACPmalonyl-[acyl-carrier-protein] C-acyltransferase (decarboxylating) (3OAS7M8), EC 2.3.1.41
   7-methyl-octanoyl-ACP + H+ + Malonyl-[acyl-carrier protein] -> 9-methyl-3-oxo-decanoyl-ACP + acyl carrier protein + CO2  (cytosol)
   Genes: Clostridium_massilioamazoniensis_ND2.RAST.CDS.2092 and Clostridium_massilioamazoniensis_ND2.RAST.CDS.2088
   MetaNetX MNXR47563

26. 9-methyl-3-oxo-decanoyl-ACPNADP+ oxidoreductase (3OAR9M10), EC 1.1.1.100
   9-methyl-3-oxo-decanoyl-ACP + H+ + NADPH <-> 9-methyl-3-hydroxy-decanoyl-ACP + NADP+  (cytosol)
   Genes: Clostridium_massilioamazoniensis_ND2.RAST.CDS.2089 or Clostridium_massilioamazoniensis_ND2.RAST.CDS.2519
   MetaNetX MNXR27667

27. 9-methyl-3-hydroxy-decanoyl-ACP hydro-lyase (3HAD9M10), EC 4.2.1.59
   9-methyl-3-hydroxy-decanoyl-ACP -> 9-methyl-trans-dec-2-enoyl-ACP + H2O  (cytosol)
   MetaNetX MNXR27668

28. 9-methyl-trans-dec-2-enoyl-ACPNAD+ oxidoreductase (A-specific) (EAR9M10x), EC 1.3.1.9
   9-methyl-trans-dec-2-enoyl-ACP + H+ + NADH -> 9-methyl-decanoyl-ACP + NAD+  (cytosol)
   MetaNetX MNXR27715

29. 9-methyl-decanoyl-ACPmalonyl-[acyl-carrier-protein] C-acyltransferase (decarboxylating) (3OAS9M10), EC 2.3.1.41
   9-methyl-decanoyl-ACP + H+ + Malonyl-[acyl-carrier protein] -> 11-methyl-3-oxo-dodecanoyl-ACP + acyl carrier protein + CO2  (cytosol)
   Genes: Clostridium_massilioamazoniensis_ND2.RAST.CDS.2088 and Clostridium_massilioamazoniensis_ND2.RAST.CDS.2092
   MetaNetX MNXR47564

30. 11-methyl-3-oxo-dodecanoyl-ACPNADP+ oxidoreductase (3OAR11M12), EC 1.1.1.100
   11-methyl-3-oxo-dodecanoyl-ACP + H+ + NADPH <-> 11-methyl-3-hydroxy-dodecanoyl-ACP + NADP+  (cytosol)
   Genes: Clostridium_massilioamazoniensis_ND2.RAST.CDS.2089 or Clostridium_massilioamazoniensis_ND2.RAST.CDS.2519
   MetaNetX MNXR27671

31. 11-methyl-3-hydroxy-dodecanoyl-ACP hydro-lyase (3HAD11M12), EC 4.2.1.59
   11-methyl-3-hydroxy-dodecanoyl-ACP -> 11-methyl-trans-dodec-2-enoyl-ACP + H2O  (cytosol)
   MetaNetX MNXR27672

32. 11-methyl-trans-dodec-2-enoyl-ACPNAD+ oxidoreductase (A-specific) (EAR11M12x), EC 1.3.1.9
   11-methyl-trans-dodec-2-enoyl-ACP + H+ + NADH -> 11-methyl-dodecanoyl-ACP + NAD+  (cytosol)
   MetaNetX MNXR27716

33. 11-methyl-dodecanoyl-ACPmalonyl-[acyl-carrier-protein] C-acyltransferase (decarboxylating) (3OAS11M12), EC 2.3.1.41
   11-methyl-dodecanoyl-ACP + H+ + Malonyl-[acyl-carrier protein] -> 13-methyl-3-oxo-tetra-decanoyl-ACP + acyl carrier protein + CO2  (cytosol)
   Genes: Clostridium_massilioamazoniensis_ND2.RAST.CDS.2092 and Clostridium_massilioamazoniensis_ND2.RAST.CDS.2088
   MetaNetX MNXR47565

34. 13-methyl-3-oxo-tetra-decanoyl-ACPNADP+ oxidoreductase (3OAR13M14), EC 1.1.1.100
   13-methyl-3-oxo-tetra-decanoyl-ACP + H+ + NADPH <-> 13-methyl-3-hydroxy-tetra-decanoyl-ACP + NADP+  (cytosol)
   Genes: Clostridium_massilioamazoniensis_ND2.RAST.CDS.2519 or Clostridium_massilioamazoniensis_ND2.RAST.CDS.2089
   MetaNetX MNXR27675

35. 13-methyl-3-hydroxy-tetra-decanoyl-ACP hydro-lyase (3HAD13M14), EC 4.2.1.59
   13-methyl-3-hydroxy-tetra-decanoyl-ACP -> 13-methyl-trans-tetra-dec-2-enoyl-ACP + H2O  (cytosol)
   MetaNetX MNXR27676

36. 13-methyl-trans-tetra-dec-2-enoyl-ACPNAD+ oxidoreductase (A-specific) (EAR13M14x), EC 1.3.1.9
   13-methyl-trans-tetra-dec-2-enoyl-ACP + H+ + NADH -> 13-methyl-tetra-decanoyl-ACP + NAD+  (cytosol)
   MetaNetX MNXR27717

37. 13-methyl-tetra-decanoyl-ACPmalonyl-[acyl-carrier-protein] C-acyltransferase (decarboxylating) (3OAS13M14), EC 2.3.1.41
   13-methyl-tetra-decanoyl-ACP + H+ + Malonyl-[acyl-carrier protein] -> 15-methyl-3-oxo-hexa-decanoyl-ACP + acyl carrier protein + CO2  (cytosol)
   Genes: Clostridium_massilioamazoniensis_ND2.RAST.CDS.2092 and Clostridium_massilioamazoniensis_ND2.RAST.CDS.2088
   MetaNetX MNXR47566

38. 15-methyl-3-oxo-hexa-decanoyl-ACPNADP+ oxidoreductase (3OAR15M16), EC 1.1.1.100
   15-methyl-3-oxo-hexa-decanoyl-ACP + H+ + NADPH <-> 15-methyl-3-hydroxy-hexa-decanoyl-ACP + NADP+  (cytosol)
   Genes: Clostridium_massilioamazoniensis_ND2.RAST.CDS.2089 or Clostridium_massilioamazoniensis_ND2.RAST.CDS.2519
   MetaNetX MNXR27679

39. 15-methyl-3-hydroxy-hexa-decanoyl-ACP hydro-lyase (3HAD15M16), EC 4.2.1.59
   15-methyl-3-hydroxy-hexa-decanoyl-ACP -> 15-methyl-trans-hexa-dec-2-enoyl-ACP + H2O  (cytosol)
   MetaNetX MNXR27680

40. 15-methyl-trans-hexa-dec-2-enoyl-ACPNAD+ oxidoreductase (A-specific) (EAR15M16x), EC 1.3.1.9
   15-methyl-trans-hexa-dec-2-enoyl-ACP + H+ + NADH -> 15-methyl-hexa-decanoyl-ACP + NAD+  (cytosol)
   MetaNetX MNXR27718

41. 4-methyl-3-oxo-hexanoyl-ACPmalonyl-[acyl-carrier-protein] C-acyltransferase (decarboxylating) (3OAS4M3O6), EC 2.3.1.41
   2-methylbutanoyl-ACP,2-methylbutyryl-ACP + H+ + Malonyl-[acyl-carrier protein] -> 4-methyl-3-oxo-hexanoyl-ACP + acyl carrier protein + CO2  (cytosol)
   Genes: Clostridium_massilioamazoniensis_ND2.RAST.CDS.2088 and Clostridium_massilioamazoniensis_ND2.RAST.CDS.2092
   MetaNetX MNXR47554

42. 4-methyl-3-oxo-hexanoyl-ACPNADP+ oxidoreductase (3OAR4M6), EC 1.1.1.100
   4-methyl-3-oxo-hexanoyl-ACP + H+ + NADPH <-> 4-methyl-3-hydroxy-hexanoyl-ACP + NADP+  (cytosol)
   Genes: Clostridium_massilioamazoniensis_ND2.RAST.CDS.2519 or Clostridium_massilioamazoniensis_ND2.RAST.CDS.2089
   MetaNetX MNXR27634

43. 4-methyl-3-hydroxy-hexanoyl-ACP hydro-lyase (3HAD4M6), EC 4.2.1.59
   4-methyl-3-hydroxy-hexanoyl-ACP -> 4-methyl-trans-hex-2-enoyl-ACP + H2O  (cytosol)
   MetaNetX MNXR27635

44. 4-methyl-trans-hex-2-enoyl-ACPNAD+ oxidoreductase (A-specific) (EAR4M6x), EC 1.3.1.9
   4-methyl-trans-hex-2-enoyl-ACP + H+ + NADH -> 4-methyl-hexanoyl-ACP + NAD+  (cytosol)
   MetaNetX MNXR27707

45. 4-methyl-hexanoyl-ACPmalonyl-[acyl-carrier-protein] C-acyltransferase (decarboxylating) (3OAS4M6), EC 2.3.1.41
   4-methyl-hexanoyl-ACP + H+ + Malonyl-[acyl-carrier protein] -> 6-methyl-3-oxo-octanoyl-ACP + acyl carrier protein + CO2  (cytosol)
   Genes: Clostridium_massilioamazoniensis_ND2.RAST.CDS.2088 and Clostridium_massilioamazoniensis_ND2.RAST.CDS.2092
   MetaNetX MNXR47555

46. 6-methyl-3-oxo-octanoyl-ACPNADP+ oxidoreductase (3OAR6M8), EC 1.1.1.100
   6-methyl-3-oxo-octanoyl-ACP + H+ + NADPH <-> 6-methyl-3-hydroxy-octanoyl-ACP + NADP+  (cytosol)
   Genes: Clostridium_massilioamazoniensis_ND2.RAST.CDS.2519 or Clostridium_massilioamazoniensis_ND2.RAST.CDS.2089
   MetaNetX MNXR27638

47. 6-methyl-3-hydroxy-octanoyl-ACP hydro-lyase (3HAD6M8), EC 4.2.1.59
   6-methyl-3-hydroxy-octanoyl-ACP -> 6-methyl-trans-oct-2-enoyl-ACP + H2O  (cytosol)
   MetaNetX MNXR27639

48. 6-methyl-trans-oct-2-enoyl-ACPNAD+ oxidoreductase (A-specific) (EAR6M8x), EC 1.3.1.9
   6-methyl-trans-oct-2-enoyl-ACP + H+ + NADH -> 6-methyl-octanoyl-ACP + NAD+  (cytosol)
   MetaNetX MNXR27708

49. 6-methyl-octanoyl-ACPmalonyl-[acyl-carrier-protein] C-acyltransferase (decarboxylating) (3OAS6M8), EC 2.3.1.41
   6-methyl-octanoyl-ACP + H+ + Malonyl-[acyl-carrier protein] -> 8-methyl-3-oxo-decanoyl-ACP + acyl carrier protein + CO2  (cytosol)
   Genes: Clostridium_massilioamazoniensis_ND2.RAST.CDS.2092 and Clostridium_massilioamazoniensis_ND2.RAST.CDS.2088
   MetaNetX MNXR47556

50. 8-methyl-3-oxo-decanoyl-ACPNADP+ oxidoreductase (3OAR8M10), EC 1.1.1.100
   8-methyl-3-oxo-decanoyl-ACP + H+ + NADPH <-> 8-methyl-3-hydroxy-decanoyl-ACP + NADP+  (cytosol)
   Genes: Clostridium_massilioamazoniensis_ND2.RAST.CDS.2519 or Clostridium_massilioamazoniensis_ND2.RAST.CDS.2089
   MetaNetX MNXR27642

51. 8-methyl-3-hydroxy-decanoyl-ACP hydro-lyase (3HAD8M10), EC 4.2.1.59
   8-methyl-3-hydroxy-decanoyl-ACP -> 8-methyl-trans-dec-2-enoyl-ACP + H2O  (cytosol)
   MetaNetX MNXR27643

52. 8-methyl-trans-dec-2-enoyl-ACPNAD+ oxidoreductase (A-specific) (EAR8M10x), EC 1.3.1.9
   8-methyl-trans-dec-2-enoyl-ACP + H+ + NADH -> 8-methyl-decanoyl-ACP + NAD+  (cytosol)
   MetaNetX MNXR27709

53. 8-methyl-decanoyl-ACPmalonyl-[acyl-carrier-protein] C-acyltransferase (decarboxylating) (3OAS8M10), EC 2.3.1.41
   8-methyl-decanoyl-ACP + H+ + Malonyl-[acyl-carrier protein] -> 10-methyl-3-oxo-dodecanoyl-ACP + acyl carrier protein + CO2  (cytosol)
   Genes: Clostridium_massilioamazoniensis_ND2.RAST.CDS.2088 and Clostridium_massilioamazoniensis_ND2.RAST.CDS.2092
   MetaNetX MNXR47557

54. 10-methyl-3-oxo-dodecanoyl-ACPNADP+ oxidoreductase (3OAR10M12), EC 1.1.1.100
   10-methyl-3-oxo-dodecanoyl-ACP + H+ + NADPH <-> 10-methyl-3-hydroxy-dodecanoyl-ACP + NADP+  (cytosol)
   Genes: Clostridium_massilioamazoniensis_ND2.RAST.CDS.2089 or Clostridium_massilioamazoniensis_ND2.RAST.CDS.2519
   MetaNetX MNXR27646

55. 10-methyl-3-hydroxy-dodecanoyl-ACP hydro-lyase (3HAD10M12), EC 4.2.1.59
   10-methyl-3-hydroxy-dodecanoyl-ACP -> 10-methyl-trans-dodec-2-enoyl-ACP + H2O  (cytosol)
   MetaNetX MNXR27647

56. 10-methyl-trans-dodec-2-enoyl-ACPNAD+ oxidoreductase (A-specific) (EAR10M12x), EC 1.3.1.9
   10-methyl-trans-dodec-2-enoyl-ACP + H+ + NADH -> 10-methyl-dodecanoyl-ACP + NAD+  (cytosol)
   MetaNetX MNXR27710

57. 10-methyl-dodecanoyl-ACPmalonyl-[acyl-carrier-protein] C-acyltransferase (decarboxylating) (3OAS10M12), EC 2.3.1.41
   10-methyl-dodecanoyl-ACP + H+ + Malonyl-[acyl-carrier protein] -> 12-methyl-3-oxo-tetra-decanoyl-ACP + acyl carrier protein + CO2  (cytosol)
   Genes: Clostridium_massilioamazoniensis_ND2.RAST.CDS.2088 and Clostridium_massilioamazoniensis_ND2.RAST.CDS.2092
   MetaNetX MNXR47558

58. 12-methyl-3-oxo-tetra-decanoyl-ACPNADP+ oxidoreductase (3OAR12M14), EC 1.1.1.100
   12-methyl-3-oxo-tetra-decanoyl-ACP + H+ + NADPH <-> 12-methyl-3-hydroxy-tetra-decanoyl-ACP + NADP+  (cytosol)
   Genes: Clostridium_massilioamazoniensis_ND2.RAST.CDS.2519 or Clostridium_massilioamazoniensis_ND2.RAST.CDS.2089
   MetaNetX MNXR27650

59. 12-methyl-3-hydroxy-tetra-decanoyl-ACP hydro-lyase (3HAD12M14), EC 4.2.1.59
   12-methyl-3-hydroxy-tetra-decanoyl-ACP -> 12-methyl-trans-tetra-dec-2-enoyl-ACP + H2O  (cytosol)
   MetaNetX MNXR27651

60. 12-methyl-trans-tetra-dec-2-enoyl-ACPNAD+ oxidoreductase (A-specific) (EAR12M14x), EC 1.3.1.9
   12-methyl-trans-tetra-dec-2-enoyl-ACP + H+ + NADH -> 12-methyl-tetra-decanoyl-ACP + NAD+  (cytosol)
   MetaNetX MNXR27711

61. 12-methyl-tetra-decanoyl-ACPmalonyl-[acyl-carrier-protein] C-acyltransferase (decarboxylating) (3OAS12M14), EC 2.3.1.41
   12-methyl-tetra-decanoyl-ACP + H+ + Malonyl-[acyl-carrier protein] -> 14-methyl-3-oxo-hexa-decanoyl-ACP + acyl carrier protein + CO2  (cytosol)
   Genes: Clostridium_massilioamazoniensis_ND2.RAST.CDS.2088 and Clostridium_massilioamazoniensis_ND2.RAST.CDS.2092
   MetaNetX MNXR47559

62. 14-methyl-3-oxo-hexa-decanoyl-ACPNADP+ oxidoreductase (3OAR14M16), EC 1.1.1.100
   14-methyl-3-oxo-hexa-decanoyl-ACP + H+ + NADPH <-> 14-methyl-3-hydroxy-hexa-decanoyl-ACP + NADP+  (cytosol)
   Genes: Clostridium_massilioamazoniensis_ND2.RAST.CDS.2089 or Clostridium_massilioamazoniensis_ND2.RAST.CDS.2519
   MetaNetX MNXR27654

63. 14-methyl-3-hydroxy-hexa-decanoyl-ACP hydro-lyase (3HAD14M16), EC 4.2.1.59
   14-methyl-3-hydroxy-hexa-decanoyl-ACP -> 14-methyl-trans-hexa-dec-2-enoyl-ACP + H2O  (cytosol)
   MetaNetX MNXR27655

64. 14-methyl-trans-hexa-dec-2-enoyl-ACPNAD+ oxidoreductase (A-specific) (EAR14M16x), EC 1.3.1.9
   14-methyl-trans-hexa-dec-2-enoyl-ACP + H+ + NADH -> 14-methyl-hexa-decanoyl-ACP + NAD+  (cytosol)
   MetaNetX MNXR27712

65. 4-methyl-pentanoyl-ACPmalonyl-[acyl-carrier-protein] C-acyltransferase (decarboxylating) (3OAS4M5), EC 2.3.1.41
   4-methyl-pentanoyl-ACP + H+ + Malonyl-[acyl-carrier protein] -> 6-methyl-3-oxo-heptanoyl-ACP + acyl carrier protein + CO2  (cytosol)
   Genes: Clostridium_massilioamazoniensis_ND2.RAST.CDS.2088 and Clostridium_massilioamazoniensis_ND2.RAST.CDS.2092
   MetaNetX MNXR47569

66. 6-methyl-3-oxo-heptanoyl-ACPNADP+ oxidoreductase (3OAR6M7), EC 1.1.1.100
   6-methyl-3-oxo-heptanoyl-ACP + H+ + NADPH <-> 6-methyl-3-hydroxy-heptanoyl-ACP + NADP+  (cytosol)
   Genes: Clostridium_massilioamazoniensis_ND2.RAST.CDS.2519 or Clostridium_massilioamazoniensis_ND2.RAST.CDS.2089
   MetaNetX MNXR27688

67. 3-oxoacyl-[acyl-carrier-protein] synthase (n-C6:0) (3OAS60), EC 2.3.1.41
   Butyryl-ACP (n-C4:0ACP) + H+ + Malonyl-[acyl-carrier protein] -> 3-Oxohexanoyl-[acyl-carrier protein] + acyl carrier protein + CO2  (cytosol)
   Genes: Clostridium_massilioamazoniensis_ND2.RAST.CDS.2092 and Clostridium_massilioamazoniensis_ND2.RAST.CDS.2088
   MetaNetX MNXR81385

68. 3-oxoacyl-[acyl-carrier-protein] reductase (n-C6:0) (3OAR60), EC 1.1.1.100
   3-Oxohexanoyl-[acyl-carrier protein] + H+ + NADPH <-> (R)-3-Hydroxyhexanoyl-[acyl-carrier protein] + NADP+  (cytosol)
   Genes: Clostridium_massilioamazoniensis_ND2.RAST.CDS.2519 or Clostridium_massilioamazoniensis_ND2.RAST.CDS.2089
   MetaNetX MNXR68190

69. 6-methyl-heptanoyl-ACPmalonyl-[acyl-carrier-protein] C-acyltransferase (decarboxylating) (3OAS6M7), EC 2.3.1.41
   6-methyl-heptanoyl-ACP + H+ + Malonyl-[acyl-carrier protein] -> 8-methyl-3-oxo-nonanoyl-ACP + acyl carrier protein + CO2  (cytosol)
   Genes: Clostridium_massilioamazoniensis_ND2.RAST.CDS.2092 and Clostridium_massilioamazoniensis_ND2.RAST.CDS.2088
   MetaNetX MNXR47570

70. 8-methyl-3-oxo-nonanoyl-ACPNADP+ oxidoreductase (3OAR8M9), EC 1.1.1.100
   8-methyl-3-oxo-nonanoyl-ACP + H+ + NADPH <-> 8-methyl-3-hydroxy-nonanoyl-ACP + NADP+  (cytosol)
   Genes: Clostridium_massilioamazoniensis_ND2.RAST.CDS.2519 or Clostridium_massilioamazoniensis_ND2.RAST.CDS.2089
   MetaNetX MNXR27692

71. 3-oxoacyl-[acyl-carrier-protein] synthase (n-C8:0) (3OAS80), EC 2.3.1.41
   H+ + Hexanoyl-ACP (n-C6:0ACP) + Malonyl-[acyl-carrier protein] -> 3-Oxooctanoyl-[acyl-carrier protein] + acyl carrier protein + CO2  (cytosol)
   Genes: Clostridium_massilioamazoniensis_ND2.RAST.CDS.2092 and Clostridium_massilioamazoniensis_ND2.RAST.CDS.2088
   MetaNetX MNXR81386

72. 3-oxoacyl-[acyl-carrier-protein] reductase (n-C8:0) (3OAR80), EC 1.1.1.100
   3-Oxooctanoyl-[acyl-carrier protein] + H+ + NADPH <-> (R)-3-Hydroxyoctanoyl-[acyl-carrier protein] + NADP+  (cytosol)
   Genes: Clostridium_massilioamazoniensis_ND2.RAST.CDS.2519 or Clostridium_massilioamazoniensis_ND2.RAST.CDS.2089
   MetaNetX MNXR68191

73. 8-methyl-nonanoyl-ACPmalonyl-[acyl-carrier-protein] C-acyltransferase (decarboxylating) (3OAS8M9), EC 2.3.1.41
   8-methyl-nonanoyl-ACP + H+ + Malonyl-[acyl-carrier protein] -> 10-methyl-3-oxo-undecanoyl-ACP + acyl carrier protein + CO2  (cytosol)
   Genes: Clostridium_massilioamazoniensis_ND2.RAST.CDS.2088 and Clostridium_massilioamazoniensis_ND2.RAST.CDS.2092
   MetaNetX MNXR47571

74. 10-methyl-3-oxo-undecanoyl-ACPNADP+ oxidoreductase (3OAR10M11), EC 1.1.1.100
   10-methyl-3-oxo-undecanoyl-ACP + H+ + NADPH <-> 10-methyl-3-hydroxy-undecanoyl-ACP + NADP+  (cytosol)
   Genes: Clostridium_massilioamazoniensis_ND2.RAST.CDS.2519 or Clostridium_massilioamazoniensis_ND2.RAST.CDS.2089
   MetaNetX MNXR27696

75. 3-hydroxyacyl-CoA ((R)-3-hydroxybutanoyl-CoA) (ECOAH1R), EC 4.2.1.55
   (R)-3-hydroxybutanoyl-CoA(4-) <-> crotonoyl-CoA(4-) + H2O  (cytosol)
   Genes: Clostridium_massilioamazoniensis_ND2.RAST.CDS.2972
   MetaNetX MNXR154

76. 3-hydroxyacyl-CoA dehydrogenase (acetoacetyl-CoA) (HACD1), EC 1.1.1.35
   Acetoacetyl-CoA + H+ + NADH <-> (S)-3-hydroxybutanoyl-CoA(4-) + NAD+  (cytosol)
   Genes: unknown gene and Clostridium_massilioamazoniensis_ND2.RAST.CDS.2968
   MetaNetX MNXR2899

77. 3-hydroxyacyl-CoA dehydrogenase (3-oxohexanoyl-CoA) (HACD2), EC 1.1.1.35
   3-Oxohexanoyl-CoA + H+ + NADH <-> (S)-3-Hydroxyhexanoyl-CoA + NAD+  (cytosol)
   Genes: Clostridium_massilioamazoniensis_ND2.RAST.CDS.2968 and unknown gene
   MetaNetX MNXR2901

78. 3-hydroxyacyl-CoA dehydrogenase (3-oxooctanoyl-CoA) (HACD3), EC 1.1.1.35
   3-Oxooctanoyl-CoA + H+ + NADH <-> (S)-3-Hydroxyoctanoyl-CoA + NAD+  (cytosol)
   Genes: unknown gene and Clostridium_massilioamazoniensis_ND2.RAST.CDS.2968
   MetaNetX MNXR2902

79. 3-hydroxyacyl-CoA dehydrogenase (3-oxodecanoyl-CoA) (HACD4), EC 1.1.1.35
   3-Oxodecanoyl-CoA + H+ + NADH <-> (S)-3-Hydroxydecanoyl-CoA + NAD+  (cytosol)
   Genes: Clostridium_massilioamazoniensis_ND2.RAST.CDS.2968 and unknown gene
   MetaNetX MNXR2903

80. 3-hydroxyacyl-CoA dehydrogenase (3-oxododecanoyl-CoA) (HACD5), EC 1.1.1.35
   3-Oxododecanoyl-CoA + H+ + NADH <-> (S)-3-Hydroxydodecanoyl-CoA + NAD+  (cytosol)
   Genes: unknown gene and Clostridium_massilioamazoniensis_ND2.RAST.CDS.2968
   MetaNetX MNXR2904

81. 3-hydroxyacyl-CoA dehydrogenase (3-oxotetradecanoyl-CoA) (HACD6), EC 1.1.1.35
   3-Oxotetradecanoyl-CoA + H+ + NADH <-> (S)-3-Hydroxytetradecanoyl-CoA + NAD+  (cytosol)
   Genes: Clostridium_massilioamazoniensis_ND2.RAST.CDS.2968 and unknown gene
   MetaNetX MNXR2905

82. 3-hydroxyacyl-CoA dehydrogenase (3-oxohexadecanoyl-CoA) (HACD7), EC 1.1.1.35
   3-oxopalmitoyl-CoA(4-) + H+ + NADH <-> (S)-3-Hydroxyhexadecanoyl-CoA + NAD+  (cytosol)
   Genes: Clostridium_massilioamazoniensis_ND2.RAST.CDS.2968 and unknown gene
   MetaNetX MNXR2906

83. 3-hydroxyacyl-CoA dehydrogenase (2-Methylacetoacetyl-CoA) (HACD9), EC 1.1.1.35
   (2S,3S)-3-hydroxy-2-methylbutanoyl-CoA(4-) + NAD+ <-> 2-methylacetoacetyl-CoA(4-) + H+ + NADH  (cytosol)
   Genes: Clostridium_massilioamazoniensis_ND2.RAST.CDS.2968 and unknown gene
   MetaNetX MNXR2909

84. 3-hydroxyadipyl-CoA dehydrogenase (NADH) (HADPCOADH3), EC 1.1.1.35
   (3S)-3-Hydroxyadipyl-CoA + NAD+ -> H+ + NADH + 3-Oxoadipyl-CoA  (cytosol)
   Genes: unknown gene and Clostridium_massilioamazoniensis_ND2.RAST.CDS.2968
   MetaNetX MNXR60328

85. beta-ketoacyl-ACP synthase (KAS14), EC 2.3.1.41
   Acetyl-ACP + H+ + Malonyl-[acyl-carrier protein] -> acyl carrier protein + Acetoacetyl-ACP + CO2  (cytosol)
   Genes: Clostridium_massilioamazoniensis_ND2.RAST.CDS.2088 and Clostridium_massilioamazoniensis_ND2.RAST.CDS.2092
   MetaNetX MNXR83172

86. 3-oxoacyl-[acyl-carrier-protein] reductase (n-C4:0) (3OAR40), EC 1.1.1.100
   Acetoacetyl-ACP + H+ + NADPH <-> (3R)-3-Hydroxyacyl-[acyl-carrier protein] + NADP+  (cytosol)
   Genes: Clostridium_massilioamazoniensis_ND2.RAST.CDS.2519 or Clostridium_massilioamazoniensis_ND2.RAST.CDS.2089
   MetaNetX MNXR74285